Murein Biosynthesis in an organism or community that the file does not name
Subsystem of SRR9220025.asm1 (Gibbons-Lab/2021_microbiome_course_data), a genome-scale metabolic model of an organism or community that the file does not name. It holds 12 reactions and 9 genes.
The model file names no subsystems; reactions are grouped by the subsystem or pathway that their identifiers have in BiGG, VMH, KEGG or MetaCyc, so a group may be only a fragment of its pathway.

1. N-Acetylneuraminate pyruvate-lyase, EC 2.5.1.56
   N-Acetyl-D-mannosamine + H2O + Phosphoenolpyruvate <-> N-Acetylneuraminate + Phosphate  (cytosol)
   Rhea 19273, 19274; KEGG R01804; MetaNetX MNXR95297

2. Murein D,D-carboxypeptidase (murein5p3p) (periplasm), EC 3.4.16.4
   H2O + Two linked disacharide pentapeptide and tripeptide murein units (uncrosslinked, middle of chain) -> D-Alanine + Two linked disacharide tetrapeptide and tripeptide murein units (uncrosslinked, middle of chain)  (periplasm)
   Genes: k141_35_109 or k141_9_151
   MetaNetX MNXR143209

3. Murein polymerizing transglycosylase
   2 Undecaprenyl-diphospho-N-acetylmuramoyl-(N-acetylglucosamine)-L-ala-D-glu-meso-2,6-diaminopimeloyl-D-ala-D-ala [cytosol] -> 2 H+ [cytosol] + Two linked disacharide pentapeptide murein units (uncrosslinked, middle of chain) [periplasm] + 2 Undecaprenyl diphosphate [cytosol]
   Genes: k141_29_12 or k141_50_54 or k141_55_59 or k141_7_45 or (k141_29_12 and k141_50_54) or (k141_29_12 and k141_55_59) or (k141_29_12 and k141_9_194)
   MetaNetX MNXR143249

4. Murein crosslinking transpeptidase 1A:(A2pm->D-ala) (periplasm)
   Two linked disacharide pentapeptide murein units (uncrosslinked, middle of chain) -> D-Alanine + Two disacharide linked murein units, pentapeptide crosslinked tetrapeptide (A2pm->D-ala) (middle of chain)  (periplasm)
   Genes: k141_35_50 or k141_50_204 or k141_50_54 or k141_55_59 or k141_9_194 or (k141_35_50 and k141_50_204 and k141_50_54) or (k141_35_50 and k141_50_204 and k141_55_59)
   MetaNetX MNXR101426

5. Murein D,D-carboxypeptidase (murein5px4p) (periplasm), EC 3.4.16.4
   H2O + Two disacharide linked murein units, pentapeptide crosslinked tetrapeptide (A2pm->D-ala) (middle of chain) -> D-Alanine + Two disacharide linked murein units, tetrapeptide corsslinked tetrapeptide (A2pm->D-ala) (middle of chain)  (periplasm)
   Genes: k141_35_109 or k141_9_151
   MetaNetX MNXR143206

6. Murein crosslinking transpeptidase 1B:(A2pm->A2pm) (periplasm)
   Two linked disacharide pentapeptide murein units (uncrosslinked, middle of chain) -> D-Alanyl-D-alanine + Two disacharide linked murein units, pentapeptide corsslinked tripeptide (A2pm->A2pm) (middle of chain)  (periplasm)
   Genes: k141_50_204 or k141_50_54 or k141_55_59 or k141_9_194
   MetaNetX MNXR143204

7. Murein L,D-carboxypeptidase (murein5px3p) (periplasm), EC 3.4.17.13
   H2O + Two disacharide linked murein units, pentapeptide corsslinked tripeptide (A2pm->A2pm) (middle of chain) -> D-Alanyl-D-alanine + Two disacharide linked murein units, tripeptide crosslinked tripeptide (A2pm->A2pm) (middle of chain)  (periplasm)
   MetaNetX MNXR143241

8. Murein D,D-carboxypeptidase (murein5p5p) (periplasm), EC 3.4.16.4
   H2O + Two linked disacharide pentapeptide murein units (uncrosslinked, middle of chain) -> D-Alanine + Two linked disacharide pentapeptide and tetrapeptide murein units (uncrosslinked, middle of chain)  (periplasm)
   Genes: k141_35_109 or k141_9_151
   MetaNetX MNXR101431

9. Murein D,D-carboxypeptidase (murein5p4p) (periplasm), EC 3.4.16.4
   H2O + Two linked disacharide pentapeptide and tetrapeptide murein units (uncrosslinked, middle of chain) -> D-Alanine + Two linked disacharide tetrapeptide murein units (uncrosslinked, middle of chain)  (periplasm)
   Genes: k141_35_109 or k141_9_151
   MetaNetX MNXR143208

10. Murein polymerizing transglycosylase 2 (three linked units)
   Two linked disacharide pentapeptide murein units (uncrosslinked, middle of chain) [periplasm] + Undecaprenyl-diphospho-N-acetylmuramoyl-(N-acetylglucosamine)-L-ala-D-glu-meso-2,6-diaminopimeloyl-D-ala-D-ala [cytosol] -> H+ [cytosol] + Three linked disacharide pentapeptide murein units (uncrosslinked, middle of chain) [periplasm] + Undecaprenyl diphosphate [cytosol]
   Genes: k141_29_12 or k141_50_54 or k141_55_59 or (k141_29_12 and k141_50_54) or (k141_29_12 and k141_55_59) or (k141_29_12 and k141_9_194)
   MetaNetX MNXR143250

11. Murein crosslinking transpeptidase 1A:(A2pm->D-ala) (periplasm)
   Three linked disacharide pentapeptide murein units (uncrosslinked, middle of chain) -> 2 D-Alanine + Three disacharide linked murein units (pentapeptide crosslinked tetrapeptide (A2pm->D-ala) tetrapeptide corsslinked tetrapeptide (A2pm->D-ala)) (middle of chain)  (periplasm)
   Genes: k141_35_50 or k141_50_204 or k141_50_54 or k141_55_59 or k141_9_194 or (k141_35_50 and k141_50_204 and k141_50_54) or (k141_35_50 and k141_50_204 and k141_55_59)
   MetaNetX MNXR143205

12. Murein D,D-carboxypeptidase (murein5px4px4p) (periplasm), EC 3.4.16.4
   H2O + Three disacharide linked murein units (pentapeptide crosslinked tetrapeptide (A2pm->D-ala) tetrapeptide corsslinked tetrapeptide (A2pm->D-ala)) (middle of chain) -> D-Alanine + Three disacharide linked murein units (tetrapeptide crosslinked tetrapeptide (A2pm->D-ala) & tetrapeptide corsslinked tetrapeptide (A2pm->D-ala)) (middle of chain)  (periplasm)
   Genes: k141_35_109 or k141_9_151
   MetaNetX MNXR143207